Tryptophan metabolism in Nocardia terpenica
Subsystem of 455432.5 (emmamglass/ProbioticsAndWomensHealth), a genome-scale metabolic model of Nocardia terpenica. It holds 22 reactions and 45 genes.
The model file names no subsystems; reactions are grouped by the subsystem or pathway that their identifiers have in BiGG, VMH, KEGG or MetaCyc, so a group may be only a fragment of its pathway.
The model names genes by KEGG entries, such as bsd:BLASA_3982. These are probably homologs, not this organism's own genes.

- 2-Oxoadipate + NAD + CoA <-> Glutaryl-CoA + NADH + CO2 in the cytosol. 2-Oxoadipate Dehydrogenase Complex (EC 1.2.4.2, 1.8.1.4, 2.3.1.61), encoded by bsd:BLASA_3982.
- Indole-3-acetamide + H2O -> Indoleacetate + NH3 in the cytosol. Indole Acetamide Hydrolase (EC 3.5.1.4), encoded by ntp:CRH09_10935 or vei:Veis_0353 or ntp:CRH09_23135 or lagg:B0E33_10030 or smal:SMALA_7678 or ntp:CRH09_23725 or ntp:CRH09_08590 or ntp:CRH09_23810 or ntp:CRH09_02835.
- H2O + NAD + Indoleacetaldehyde <-> NADH + 2 H+ + Indoleacetate in the cytosol. Indole-3-acetaldehyde:NAD+ oxidoreductase (EC 1.2.1.3), encoded by ntp:CRH09_02435 or ntp:CRH09_06500 or cgd:CR3_4330 or ntp:CRH09_05255 or ntp:CRH09_19545.
- 3-Indoleacetonitrile + 2 H2O <-> NH3 + Indoleacetate in the cytosol. 3-Indoleacetonitrile aminohydrolase (EC 3.5.5.1), encoded by ntp:CRH09_29555.
- Tryptamine + H2O + O2 -> Indoleacetaldehyde + NH3 + H2O2 in the cytosol. Tryptamine:Oxygen Oxidoreductase(Deaminating) (EC 1.4.3.22, 1.4.3.4, 1.4.3.6), encoded by nah:F5544_23455 or ntp:CRH09_09550 or ntp:CRH09_31970 or nbr:O3I_022645.
- Indolepyruvate + H+ <-> CO2 + Indoleacetaldehyde in the cytosol. Indolepyruvate Decarboxylase (EC 4.1.1.43, 4.1.1.74), encoded by ngv:CDO52_11105.
- Serotonin + H2O + O2 -> 5-Hydroxyindoleacetaldehyde + NH3 + H2O2 in the cytosol. Serotonin Oxidase (EC 1.4.3.4), encoded by nah:F5544_23455 or ntp:CRH09_09550 or ntp:CRH09_31970 or nbr:O3I_022645.
- H2O + NAD + 5-Hydroxyindoleacetaldehyde <-> 5-Hydroxyindoleacetate + NADH + 2 H+ in the cytosol. 5-Hydroxyindoleacetaldehyde:NAD+ oxidoreductase (EC 1.2.1.3), encoded by ntp:CRH09_02435 or ntp:CRH09_06500 or cgd:CR3_4330 or ntp:CRH09_05255 or ntp:CRH09_19545.
- 3-Hydroxykynurenamine + O2 -> Quinoline-4,8-diol + NH3 + H2O2 in the cytosol. 3-Hydroxykynurenamine:Oxygen Oxidoreductase(Deaminating)(Flavin-Containing) (EC 1.4.3.4), encoded by nah:F5544_23455 or ntp:CRH09_09550 or ntp:CRH09_31970 or nbr:O3I_022645.
- 5-Hydroxykynurenamine + O2 -> Quinoline-4,6-diol + NH3 + H2O2 in the cytosol. 5-Hydroxykynurenamine:Oxygen Oxidoreductase(Deaminating)(Flavin-Containing) (EC 1.4.3.4), encoded by nah:F5544_23455 or ntp:CRH09_09550 or ntp:CRH09_31970 or nbr:O3I_022645.
- 5-Hydroxy-N-formylkynurenine + H2O <-> 5-Hydroxykynurenine + Formate + H+ in the cytosol. Aryl-formylamine amidohydrolase (EC 3.5.1.9), encoded by sod:Sant_0031 or alo:CRK57172 or ntp:CRH09_08875 or smu:SMU_1172c or ccz:CCALI_02350.
- N-Formylkynurenine + H2O <-> L-Kynurenine + Formate + H+ in the cytosol. Arylformamidase (EC 3.5.1.9), encoded by sod:Sant_0031 or alo:CRK57172 or ntp:CRH09_08875 or smu:SMU_1172c or ccz:CCALI_02350.
- Formylanthranilate + H2O <-> Anthranilate + Formate + H+ in the cytosol. N-Formylanthranilate amidohydrolase (EC 3.5.1.9), encoded by sod:Sant_0031 or alo:CRK57172 or ntp:CRH09_08875 or smu:SMU_1172c or ccz:CCALI_02350.
- L-Kynurenine + H2O -> L-Alanine + H+ + Anthranilate in the cytosol. L-Kynurenine hydrolase (EC 3.7.1.3), encoded by ntp:CRH09_29400 or ntp:CRH09_08900.
- O2 + L-Tryptophan -> N-Formylkynurenine in the cytosol. L-tryptophan:oxygen 2,3-oxidoreductase (decyclizing) (EC 1.13.11.11, 1.13.11.52), encoded by ntp:CRH09_29395 or ntp:CRH09_08865 or aey:CDG81_11715 or salb:XNR_5880.
- H2O + N-Formylkynurenine -> L-Alanine + H+ + Formylanthranilate in the cytosol. Formylkynurenine hydrolase (EC 3.7.1.3), encoded by ntp:CRH09_29400 or ntp:CRH09_08900.
- 3-Hydroxy-L-kynurenine + H2O -> L-Alanine + H+ + 3-Hydroxyanthranilate in the cytosol. 3-Hydroxy-L-kynurenine hydrolase (EC 3.7.1.3), encoded by ntp:CRH09_29400 or ntp:CRH09_08900.
- 3-Hydroxyanthranilate + O2 -> 2-Amino-3-carboxymuconate semialdehyde in the cytosol. 3-Hydroxyanthranilate:oxygen 3,4-oxidoreductase (decyclizing) (EC 1.13.11.6), encoded by myr:MYRA21_1076 or ntp:CRH09_30205.
- H+ + 2-Amino-3-carboxymuconate semialdehyde -> 2-Aminomuconate semialdehyde + CO2 in the cytosol. 2-Amino-3-carboxymuconate semialdehyde carboxy-lyase (EC 4.1.1.45), encoded by reh:H16_B0330 or ntp:CRH09_30240.
- 2-Aminomuconate semialdehyde + H2O + NAD <-> NADH + 2 H+ + o-Aminomuconate in the cytosol. 2-Aminomuconate semialdehyde:NAD+ 6-oxidoreductase (EC 1.2.1.32), encoded by ntp:CRH09_30210.
- o-Aminomuconate + H2O -> 4-Oxalocrotonate + NH3 in the cytosol. 2-Aminomuconate Aminohydrolase (EC 3.5.99.5), encoded by rme:Rmet_5211 or sufl:FIL70_14010 or ntp:CRH09_30235.
- 4 O2 + 2 3-Hydroxyanthranilate -> 2 O2- + Cinnavalininate + 2 H2O2 + 2 H+ in the cytosol. Hydorogen-peroxide:hydrogen-peroxide oxidoreductase (EC 1.11.1.21, 1.11.1.6), encoded by ntp:CRH09_02385 or ntp:CRH09_15145 or ntp:CRH09_31720 or ntp:CRH09_26130 or rsa:RSal33209_0845.